flavin biosynthesis II (archaea) in an organism or community that the file does not name
Subsystem of filtered-Reactions.tbl (DriesClose/Validation-PaRMMoSaHN), a genome-scale metabolic model of an organism or community that the file does not name. It holds 8 reactions and 5 genes.

- ATP + FMN ⇌ PPi + FAD in the cytosol. ATP:FMN adenylyltransferase (EC 2.7.7.2), encoded by KDHFCO_07465.
- H2O + H+ + 2,5-Diamino-6-(5'-phosphoribosylamino)-4-pyrimidineone → NH3 + 5-Amino-6--5-phosphoribosylaminouracil in the cytosol. 2,5-Diamino-6-hydroxy-4-(5-phosphoribosylamino)-pyrimidine 2-aminohydrolase (EC 3.5.4.26), encoded by KDHFCO_07955.
- D-Ribulose5-phosphate → H+ + Formate + 3-4-dihydroxy-2-butanone4-phosphate in the cytosol. D-ribulose 5-phosphate formate-lyase (L-3,4-dihydroxybutan-2-one 4-phosphate-forming) (EC 4.1.99.12), encoded by KDHFCO_07945.
- 4--1-D-Ribitylamino-5-aminouracil + 3-4-dihydroxy-2-butanone4-phosphate ⇌ 2 H2O + Phosphate + H+ + 6-7-Dimethyl-8--1-D-ribityllumazine in the cytosol. 5-amino-6-(D-ribitylamino)uracil butanedionetransferase (EC 2.5.1.78), encoded by KDHFCO_07940.
- H+ + 2 6-7-Dimethyl-8--1-D-ribityllumazine → Riboflavin + 4--1-D-Ribitylamino-5-aminouracil in the cytosol. 6,7-Dimethyl-8-(1-D-ribityl)lumazine:6,7-dimethyl-8-(1-D-ribityl)lumazine 2,3-butanediyltransferase (EC 2.5.1.9), encoded by KDHFCO_07950.
- H+ + NADH + 2,5-Diamino-6-(5'-phosphoribosylamino)-4-pyrimidineone ⇌ NAD + 2,5-diamino-6-ribitylamino-4(3H)-pyrimidinone 5'-phosphate in the cytosol. 2,5-diamino-6-(5-phospho-D-ribitylamino)pyrimidin-4(3H)-one:NAD+ 1'-oxidoreductase (EC 1.1.1.302), no gene assigned.
- H+ + NADPH + 2,5-Diamino-6-(5'-phosphoribosylamino)-4-pyrimidineone ⇌ NADP + 2,5-diamino-6-ribitylamino-4(3H)-pyrimidinone 5'-phosphate in the cytosol. 2,5-diamino-6-(5-phospho-D-ribitylamino)pyrimidin-4(3H)-one:NADP+ 1'-oxidoreductase (EC 1.1.1.302), no gene assigned.
- H2O + H+ + 2,5-diamino-6-ribitylamino-4(3H)-pyrimidinone 5'-phosphate → NH3 + 5-Amino-6--5-phosphoribitylaminouracil in the cytosol. 2,5-diamino-6-ribitylamino-4(3H)-pyrimidinone 5'-phosphate deaminase (EC 3.5.4.26), encoded by KDHFCO_07955.

Genes: KDHFCO_07950, KDHFCO_07465, KDHFCO_07955, KDHFCO_07940, KDHFCO_07945